# Degradation of aromatic compounds - Legionella pneumophila subsp. pneumophila LPE509
KEGG pathway lpu01220
Organism: Legionella pneumophila subsp. pneumophila LPE509 (Prokaryotes > Bacteria > other Gammaproteobacteria > Legionella)
Derived from the reference map by orthology, which does not show that the pathway is active here.
Class: Pathway map

[Reactions]
  4-Hydroxy-2-oxopentanoate => Pyruvate + Acetaldehyde. Acetaldehyde + Pyruvate <=> 4-Hydroxy-2-oxopentanoate (R00750, EC 4.1.3.39). Catalysed by 4-hydroxy 2-oxovalerate aldolase: LPE509_00348.
  Phenol => 4-Hydroxybenzoate. 4-Hydroxybenzoate <=> Phenol + CO2 (R01238, EC 4.1.1.61). Catalysed by flavin prenyltransferase: LPE509_00142.
  1-Hydroxymethylnaphthalene => 1-Naphthaldehyde. 1-Hydroxymethylnaphthalene + NAD+ <=> 1-Naphthaldehyde + NADH + H+ (R06917, EC 1.1.1.1). Catalysed by alcohol dehydrogenase, propanol-preferring: LPE509_00567.
  (2-Naphthyl)methanol => 2-Naphthaldehyde. (2-Naphthyl)methanol + NAD+ <=> 2-Naphthaldehyde + NADH + H+ (R06927, EC 1.1.1.1). Catalysed by alcohol dehydrogenase, propanol-preferring: LPE509_00567.
